One subsystem of GCF_964063155.1_Pediococcus_parvulus_IOEB-9646_protein_gapfilled_noO2_appliedMedium (Shinzen31/models_gapfilled), a genome-scale metabolic model of an organism or community that the file does not name: 4 reactions and 2 genes.
The model file names no subsystems; reactions are grouped by the subsystem or pathway that their identifiers have in BiGG, VMH, KEGG or MetaCyc, so a group may be only a fragment of its pathway.

reaction | equation | compartment | EC | gene rule | PMID
Pyridoxal 5-phosphate synthase | L-Glutamine + Glyceraldehyde3-phosphate + D-Ribulose5-phosphate => Pyridoxal phosphate + 3 H2O + Phosphate + L-Glutamate + H+ | cytosol | - | - | -
ATP:pyridoxine 5'-phosphotransferase | Pyridoxol + ATP => Pyridoxine phosphate + ADP + H+ | cytosol | 2.7.1.-, 2.7.1.35 | WP_260274526.1 | -
ATP:pyridoxal 5'-phosphotransferase | PM + ATP => Pyridoxamine phosphate + ADP + H+ | cytosol | 2.7.1.35 | WP_260274526.1 or WP_317766992.1 | -
ATP:pyridoxal 5'-phosphotransferase | Pyridoxal + ATP => ADP + Pyridoxal phosphate + H+ | cytosol | 2.7.1.35 | WP_260274526.1 or WP_317766992.1 | -

Genes: WP_260274526.1, WP_317766992.1

Subsystem: Vitamin B6 metabolism